KBase model GCF_000212675.2: Fatty acid biosynthesis
Organism: Desulfocurvibacter africanus subsp. africanus str. Walvis Bay
29 reactions and 18 genes.
The model file names no subsystems; reactions are grouped by the subsystem or pathway that their identifiers have in BiGG, VMH, KEGG or MetaCyc, so a group may be only a fragment of its pathway.

1. biotin-carboxyl-carrier-protein:carbon-dioxide ligase (ADP-forming) (rxn06672_c0), EC 6.3.4.14
   ATP + H2CO3 + Holo-[carboxylase] ⇌ ADP + Phosphate + H+ + Carboxybiotin-carboxyl-carrier protein  (cytosol)
   Genes: DESAF_RS11385

2. Dodecanoyl-[acyl-carrier protein]:malonyl-CoA C-acyltransferase(decarboxylating, oxoacyl- and enoyl-reducing) (rxn05324_c0), EC 1.3.1.9, 2.3.1.86
   NADH + 2 H+ + (2E)-Dodecenoyl-[acp] → NAD + Dodecanoyl-ACP  (cytosol)
   Genes: DESAF_RS16025

3. dodecanoyl-[acyl-carrier-protein]:malonyl-[acyl-carrier-protein] C-acyltransferase (decarboxylating) (rxn05345_c0), EC 2.3.1.179, 2.3.1.180, 2.3.1.41
   Dodecanoyl-ACP + Malonyl-acyl-carrierprotein- → CO2 + 3-oxotetradecanoyl-acp + ACP  (cytosol)
   Genes: (DESAF_RS18440 and DESAF_RS11790 and DESAF_RS04060 and DESAF_RS18400 and DESAF_RS18345 and DESAF_RS11775 and DESAF_RS18320) or DESAF_RS18335

4. (3R)-3-Hydroxytetradecanoyl-[acyl-carrier-protein]:NADP+ oxidoreductase (rxn05342_c0), EC 1.1.1.100, 2.3.1.85, 2.3.1.86
   NADP + HMA ⇌ NADPH + 3-oxotetradecanoyl-acp  (cytosol)
   Genes: DESAF_RS11785 and DESAF_RS18330 and DESAF_RS12455

5. [Acyl-carrier-protein] acetyltransferase (rxn05458_c0)
   CoA + H+ + hexadecanoyl-acp ⇌ Palmitoyl-CoA + ACP  (cytosol)
   Genes: DESAF_RS13705

6. Malonyl-CoA:[acyl-carrier-protein] S-malonyltransferase (rxn05465_c0), EC 2.3.1.39, 2.3.1.85, 2.3.1.86
   H+ + Malonyl-CoA + ACP ⇌ CoA + Malonyl-acyl-carrierprotein-  (cytosol)
   Genes: DESAF_RS13705

7. butyryl-[acyl-carrier protein]:malonyl-[acyl-carrier-protein] C-acyltransferase (decarboxylating) (rxn05346_c0), EC 2.3.1.179, 2.3.1.180, 2.3.1.41
   Butyryl-ACP + Malonyl-acyl-carrierprotein- → CO2 + 3-Oxohexanoyl-[acp] + ACP  (cytosol)
   Genes: (DESAF_RS18440 and DESAF_RS11790 and DESAF_RS04060 and DESAF_RS18400 and DESAF_RS18345 and DESAF_RS11775 and DESAF_RS18320) or DESAF_RS18335

8. (3R)-3-Hydroxyhexanoyl-[acyl-carrier-protein]:NADP+ oxidoreductase (rxn05337_c0), EC 1.1.1.100, 2.3.1.85, 2.3.1.86
   NADP + D-3-Hydroxyhexanoyl-[acp] ⇌ NADPH + 3-Oxohexanoyl-[acp]  (cytosol)
   Genes: DESAF_RS18330 and DESAF_RS12455 and DESAF_RS11785

9. acetyl-CoA:[acyl-carrier-protein] S-acetyltransferase (rxn05349_c0), EC 2.3.1.179, 2.3.1.180, 2.3.1.38
   Acetyl-CoA + ACP ⇌ CoA + Acetyl-ACP  (cytosol)
   Genes: DESAF_RS18440 and DESAF_RS11790 and DESAF_RS04060 and DESAF_RS18400 and DESAF_RS18345 and DESAF_RS11775 and DESAF_RS18320

10. Acyl-[acyl-carrier-protein]:malonyl-[acyl-carrier-protein] C-acyltransferase (decarboxylating) (rxn05347_c0), EC 2.3.1.179, 2.3.1.180, 2.3.1.41
   Malonyl-acyl-carrierprotein- + Acetyl-ACP → CO2 + Acetoacetyl-ACP + ACP  (cytosol)
   Genes: (DESAF_RS18440 and DESAF_RS11790 and DESAF_RS04060 and DESAF_RS18400 and DESAF_RS18345 and DESAF_RS11775 and DESAF_RS18320) or DESAF_RS18335

11. (3R)-3-Hydroxybutanoyl-[acyl-carrier protein]:NADP+ oxidoreductase (rxn05339_c0), EC 1.1.1.100, 2.3.1.85, 2.3.1.86
   NADP + (R)-3-Hydroxybutanoyl-[acyl-carrier protein] ⇌ NADPH + Acetoacetyl-ACP  (cytosol)
   Genes: DESAF_RS11785 and DESAF_RS18330 and DESAF_RS12455

12. fatty-acyl-ACP synthase (n-C14:0ACP), mitochondrial (rxn09436_c0)
   H2O + 2 NADP + CO2 + Myristoyl-ACP + ACP → 2 NADPH + 2 H+ + Dodecanoyl-ACP + Malonyl-acyl-carrierprotein-  (cytosol)

13. hexanoyl-[acyl-carrier protein]:malonyl-[acyl-carrier-protein] C-acyltransferase (decarboxylating) (rxn05350_c0), EC 2.3.1.179, 2.3.1.180, 2.3.1.41
   H+ + Hexanoyl-ACP + Malonyl-acyl-carrierprotein- → CO2 + 3-oxooctanoyl-acp + ACP  (cytosol)
   Genes: (DESAF_RS11790 and DESAF_RS18440 and DESAF_RS04060 and DESAF_RS18400 and DESAF_RS18345 and DESAF_RS11775 and DESAF_RS18320) or DESAF_RS18335

14. (3R)-3-Hydroxyoctanoyl-[acyl-carrier-protein]:NADP+ oxidoreductase (rxn05341_c0), EC 1.1.1.100, 2.3.1.85, 2.3.1.86
   NADP + (R)-3-Hydroxyoctanoyl-[acyl-carrier protein] ⇌ NADPH + H+ + 3-oxooctanoyl-acp  (cytosol)
   Genes: DESAF_RS18330 and DESAF_RS12455 and DESAF_RS11785

15. Decanoyl-[acyl-carrier protein]:malonyl-[acyl-carrier-protein] C-acyltransferase (decarboxylating) (rxn05348_c0), EC 2.3.1.179, 2.3.1.180, 2.3.1.41
   Decanoyl-ACP + Malonyl-acyl-carrierprotein- → CO2 + 3-oxododecanoyl-acp + ACP  (cytosol)
   Genes: (DESAF_RS11790 and DESAF_RS18440 and DESAF_RS04060 and DESAF_RS18400 and DESAF_RS18345 and DESAF_RS11775 and DESAF_RS18320) or DESAF_RS18335

16. (3R)-3-Hydroxydodecanoyl-[acyl-carrier-protein]:NADP+ oxidoreductase (rxn05340_c0), EC 1.1.1.100, 2.3.1.85, 2.3.1.86
   NADP + D-3-Hydroxydodecanoyl-[acp] ⇌ NADPH + 3-oxododecanoyl-acp  (cytosol)
   Genes: DESAF_RS11785 and DESAF_RS18330 and DESAF_RS12455

17. Tetradecanoyl-[acyl-carrier protein]:malonyl-[acyl-carrier-protein] C-acyltransferase (decarboxylating) (rxn05344_c0), EC 2.3.1.179, 2.3.1.180, 2.3.1.41
   Myristoyl-ACP + Malonyl-acyl-carrierprotein- → CO2 + 3-oxohexadecanoyl-acp + ACP  (cytosol)
   Genes: (DESAF_RS18440 and DESAF_RS11790 and DESAF_RS04060 and DESAF_RS18400 and DESAF_RS18345 and DESAF_RS11775 and DESAF_RS18320) or DESAF_RS18335

18. (3R)-3-Hydroxypalmitoyl-[acyl-carrier-protein]:NADP+ oxidoreductase (rxn05336_c0), EC 1.1.1.100, 2.3.1.85, 2.3.1.86
   NADP + R-3-hydroxypalmitoyl-acyl-carrierprotein- ⇌ NADPH + 3-oxohexadecanoyl-acp  (cytosol)
   Genes: DESAF_RS11785 and DESAF_RS18330 and DESAF_RS12455

19. Octanoyl-[acyl-carrier protein]:malonyl-[acyl-carrier-protein] C-acyltransferase (decarboxylating) (rxn05343_c0), EC 2.3.1.179, 2.3.1.180, 2.3.1.41
   Octanoyl-ACP + Malonyl-acyl-carrierprotein- → CO2 + 3-oxodecanoyl-acp + ACP  (cytosol)
   Genes: (DESAF_RS11790 and DESAF_RS18440 and DESAF_RS04060 and DESAF_RS18400 and DESAF_RS18345 and DESAF_RS11775 and DESAF_RS18320) or DESAF_RS18335

20. (3R)-3-Hydroxydecanoyl-[acyl-carrier-protein]:NADP+ oxidoreductase (rxn05338_c0), EC 1.1.1.100, 2.3.1.85, 2.3.1.86
   NADP + (R)-3-Hydroxydecanoyl-[acyl-carrier protein] ⇌ NADPH + H+ + 3-oxodecanoyl-acp  (cytosol)
   Genes: DESAF_RS11785 and DESAF_RS18330 and DESAF_RS12455

21. Decanoyl-[acyl-carrier protein]:malonyl-CoA C-acyltransferase(decarboxylating, oxoacyl- and enoyl-reducing) (rxn05327_c0), EC 1.3.1.9, 2.3.1.86
   NADH + 2 H+ + (2E)-Decenoyl-[acp] → NAD + Decanoyl-ACP  (cytosol)
   Genes: DESAF_RS16025

22. Butyryl-[acyl-carrier protein]:malonyl-CoA C-acyltransferase(decarboxylating, oxoacyl- and enoyl-reducing) (rxn05322_c0), EC 1.3.1.9, 2.3.1.86
   NADH + 2 H+ + But-2-enoyl-[acyl-carrier protein] → NAD + Butyryl-ACP  (cytosol)
   Genes: DESAF_RS16025

23. rxn07579 (rxn07579_c0), EC 1.3.1.-, 1.3.1.9
   NADH + H+ + (2E)-Octadecenoyl-[acp] ⇌ NAD + Stearoyl-[acyl-carrier protein]  (cytosol)
   Genes: DESAF_RS16025

24. fatty-acid--CoA ligase (hexadecenoate), peroxisomal (rxn09450_c0)
   ATP + CoA + hexadecenoate → PPi + AMP + Hexadecenoyl-CoA  (cytosol)
   Genes: DESAF_RS14560 and DESAF_RS09175 and DESAF_RS06660 and DESAF_RS04975

25. Octanoyl-[acyl-carrier protein]:malonyl-CoA C-acyltransferase(decarboxylating, oxoacyl- and enoyl-reducing) (rxn05325_c0), EC 1.3.1.9, 2.3.1.86
   NADH + H+ + (2E)-Octenoyl-[acp] → NAD + Octanoyl-ACP  (cytosol)
   Genes: DESAF_RS16025

26. Palmitate:CoA ligase (AMP-forming) (rxn00947_c0), EC 6.2.1.3
   ATP + CoA + Palmitate → PPi + AMP + H+ + Palmitoyl-CoA  (cytosol)
   Genes: DESAF_RS14560 and DESAF_RS09175 and DESAF_RS06660 and DESAF_RS04975

27. Hexadecanoyl-[acyl-carrier protein]:malonyl-CoA C-acyltransferase(decarboxylating, oxoacyl- and enoyl-reducing) (rxn05328_c0), EC 1.3.1.9, 2.3.1.86
   NADH + H+ + (2E)-Hexadecenoyl-[acp] → NAD + hexadecanoyl-acp  (cytosol)
   Genes: DESAF_RS16025

28. Tetradecanoyl-[acyl-carrier protein]:malonyl-CoA C-acyltransferase(decarboxylating, oxoacyl- and enoyl-reducing) (rxn05323_c0), EC 1.3.1.9, 2.3.1.86
   NADH + 2 H+ + (2E)-Tetradecenoyl-[acp] → NAD + Myristoyl-ACP  (cytosol)
   Genes: DESAF_RS16025

29. Hexanoyl-[acyl-carrier protein]:malonyl-CoA C-acyltransferase(decarboxylating, oxoacyl- and enoyl-reducing) (rxn05326_c0), EC 1.3.1.9, 2.3.1.86
   NADH + H+ + (2E)-Hexenoyl-[acp] → NAD + Hexanoyl-ACP  (cytosol)
   Genes: DESAF_RS16025